Metabolic pathways - Acetobacterium wieringae (part 2 of 5)
KEGG pathway awi01100
Organism: Acetobacterium wieringae (Prokaryotes > Bacteria > Clostridia > Acetobacterium)
Derived from the reference map by orthology, which does not show that the pathway is active here.
Only part of this genome's gene assignments is listed here.

NAD biosynthesis, aspartate => quinolinate => NAD (module M00115, complete in this genome)
Step 2: Iminoaspartate <=> Quinolinate. Quinolinate + 2 H2O + Orthophosphate <=> Iminoaspartate + Glycerone phosphate (R04292, EC 2.5.1.72). Catalysed by quinolinate synthase: nadA (CHL1_000735).
Step 3: Quinolinate <=> Nicotinate D-ribonucleotide. Nicotinate D-ribonucleotide + Diphosphate + CO2 <=> Quinolinate + 5-Phospho-alpha-D-ribose 1-diphosphate (R03348, EC 2.4.2.19). Catalysed by nicotinate-nucleotide pyrophosphorylase (carboxylating): nadC (CHL1_000737).
Step 4: Nicotinate D-ribonucleotide <=> Deamino-NAD+. ATP + Nicotinate D-ribonucleotide <=> Diphosphate + Deamino-NAD+ (R03005, EC 2.7.7.18). Catalysed by nicotinate-nucleotide adenylyltransferase: nadD (CHL1_001651).
Step 5: Deamino-NAD+ <=> NAD+. ATP + Deamino-NAD+ + L-Glutamine + H2O <=> AMP + Diphosphate + NAD+ + L-Glutamate (R00257, EC 6.3.5.1). Catalysed by NAD+ synthase (glutamine-hydrolysing): CHL1_000517.

Coenzyme A biosynthesis, pantothenate => CoA (module M00120, complete in this genome)
Step 1: Pantothenate <=> D-4'-Phosphopantothenate. ATP + Pantothenate <=> ADP + D-4'-Phosphopantothenate (R03018, EC 2.7.1.33). Catalysed by type III pantothenate kinase: CHL1_000510.
Step 2: D-4'-Phosphopantothenate <=> (R)-4'-Phosphopantothenoyl-L-cysteine. CTP + D-4'-Phosphopantothenate + L-Cysteine <=> CMP + Diphosphate + (R)-4'-Phosphopantothenoyl-L-cysteine (R04231, EC 6.3.2.5). Catalysed by phosphopantothenoylcysteine decarboxylase / phosphopantothenate---cysteine ligase: coaBC (CHL1_002480).
Step 3: (R)-4'-Phosphopantothenoyl-L-cysteine <=> Pantetheine 4'-phosphate. (R)-4'-Phosphopantothenoyl-L-cysteine <=> Pantetheine 4'-phosphate + CO2 (R03269, EC 4.1.1.36). Catalysed by phosphopantothenoylcysteine decarboxylase / phosphopantothenate---cysteine ligase: coaBC.
Step 4: Pantetheine 4'-phosphate <=> Dephospho-CoA. ATP + Pantetheine 4'-phosphate <=> Diphosphate + Dephospho-CoA (R03035, EC 2.7.7.3). Catalysed by pantetheine-phosphate adenylyltransferase: coaD (CHL1_002116).
Step 5: Dephospho-CoA <=> CoA. ATP + Dephospho-CoA <=> ADP + CoA (R00130, EC 2.7.1.24). Catalysed by dephospho-CoA kinase: coaE (CHL1_002102).

Adenine ribonucleotide biosynthesis, IMP => ADP,ATP (module M00049, complete in this genome)
Step 1: IMP <=> N6-(1,2-Dicarboxyethyl)-AMP. GTP + IMP + L-Aspartate <=> GDP + Orthophosphate + N6-(1,2-Dicarboxyethyl)-AMP (R01135, EC 6.3.4.4). Catalysed by adenylosuccinate synthase: CHL1_000168.
Step 2: N6-(1,2-Dicarboxyethyl)-AMP <=> AMP. N6-(1,2-Dicarboxyethyl)-AMP <=> Fumarate + AMP (R01083, EC 4.3.2.2). Catalysed by adenylosuccinate lyase: purB (CHL1_001746).
Step 3: AMP <=> ADP. ATP + AMP <=> 2 ADP (R00127, EC 2.7.4.3). Catalysed by adenylate kinase: CHL1_000664, CHL1_002098.
Step 4: ADP <=> ATP. ATP + NDP <=> ADP + Nucleoside triphosphate (R00331, EC 2.7.4.6). Catalysed by nucleoside-diphosphate kinase: CHL1_001174, CHL1_001643.

Polyamine biosynthesis, arginine => agmatine => putrescine => spermidine (module M00133, complete in this genome)
Step 1: L-Arginine <=> Agmatine. L-Arginine <=> Agmatine + CO2 (R00566, EC 4.1.1.19). Catalysed by arginine decarboxylase: CHL1_003231.
Step 2: Agmatine <=> Putrescine. Agmatine + H2O <=> Putrescine + Urea (R01157, EC 3.5.3.11). Catalysed by agmatinase: speB (CHL1_003229).
Step 3: New starting compound: S-Adenosyl-L-methionine <=> S-Adenosylmethioninamine. S-Adenosyl-L-methionine + H+ <=> S-Adenosylmethioninamine + CO2 (R00178, EC 4.1.1.50). Catalysed by S-adenosylmethionine decarboxylase: speD (CHL1_003232).
Step 4: S-Adenosylmethioninamine + Putrescine <=> Spermidine. S-Adenosylmethioninamine + Putrescine <=> 5'-Methylthioadenosine + Spermidine (R01920, EC 2.5.1.16). Catalysed by spermidine synthase: speE (CHL1_003230).

Leucine biosynthesis, 2-oxoisovalerate => 2-oxoisocaproate (module M00432, complete in this genome)
Step 1: 3-Methyl-2-oxobutanoic acid + Acetyl-CoA <=> alpha-Isopropylmalate. alpha-Isopropylmalate + CoA <=> Acetyl-CoA + 3-Methyl-2-oxobutanoic acid + H2O (R01213, EC 2.3.3.13). Catalysed by 2-isopropylmalate synthase: CHL1_000370, cimA (CHL1_002473), CHL1_002474.
Step 2: alpha-Isopropylmalate => (2R,3S)-3-Isopropylmalate. alpha-Isopropylmalate <=> 2-Isopropylmaleate + H2O (R03968, EC 4.2.1.33). Catalysed by 3-isopropylmalate/(R)-2-methylmalate dehydratase large subunit: CHL1_001350; 3-isopropylmalate/(R)-2-methylmalate dehydratase small subunit: CHL1_001351. Then: (2R,3S)-3-Isopropylmalate <=> 2-Isopropylmaleate + H2O (R04001, EC 4.2.1.33). Catalysed by 3-isopropylmalate/(R)-2-methylmalate dehydratase large subunit: CHL1_001350; 3-isopropylmalate/(R)-2-methylmalate dehydratase small subunit: CHL1_001351.
Step 3: (2R,3S)-3-Isopropylmalate <=> 4-Methyl-2-oxopentanoate. (2R,3S)-3-Isopropylmalate + NAD+ <=> (2S)-2-Isopropyl-3-oxosuccinate + NADH + H+ (R04426, EC 1.1.1.85). Catalysed by 3-isopropylmalate dehydrogenase: leuB (CHL1_002472). Then: 4-Methyl-2-oxopentanoate + CO2 <=> (2S)-2-Isopropyl-3-oxosuccinate (R01652). Non-enzymatic.

Fatty acid biosynthesis, initiation (module M00082, complete in this genome)
Step 1: Acetyl-CoA <=> Malonyl-CoA. ATP + Acetyl-CoA + HCO3- <=> ADP + Orthophosphate + Malonyl-CoA (R00742, EC 6.4.1.2). Catalysed by acetyl-CoA carboxylase, biotin carboxylase subunit: accC (CHL1_001812); acetyl-CoA carboxylase carboxyl transferase subunit alpha: CHL1_001814; acetyl-CoA carboxylase carboxyl transferase subunit beta: accD (CHL1_001813); acetyl-CoA carboxylase biotin carboxyl carrier protein: accB (CHL1_001810).
Step 2: Malonyl-CoA <=> Malonyl-[acyl-carrier protein]. Malonyl-CoA + Acyl-carrier protein <=> CoA + Malonyl-[acyl-carrier protein] (R01626, EC 2.3.1.39). Catalysed by [acyl-carrier-protein] S-malonyltransferase: CHL1_001807.
Step 3: From the substrate of step 1: Acetyl-CoA <=> Acetyl-[acyl-carrier protein]. Reaction R01624.
Step 4: Acetyl-[acyl-carrier protein] + Malonyl-[acyl-carrier protein] <=> Acetoacetyl-[acp]. Reaction R04355 (fabF), as in step 1 of module M00083.
Alternative to steps 3-4: Acetyl-CoA + Malonyl-[acyl-carrier protein] <=> Acetoacetyl-[acp]. Acetyl-CoA + Malonyl-[acyl-carrier protein] <=> Acetoacetyl-[acp] + CoA + CO2 (R10707, EC 2.3.1.180). Catalysed by 3-oxoacyl-[acyl-carrier-protein] synthase III: CHL1_001804.

Pyruvate oxidation, pyruvate => acetyl-CoA (module M00307, complete in this genome)
Step 1: Pyruvate + Thiamin diphosphate => 2-(alpha-Hydroxyethyl)thiamine diphosphate. Pyruvate + Thiamin diphosphate <=> 2-(alpha-Hydroxyethyl)thiamine diphosphate + CO2 (R00014, EC 1.2.4.1, 2.2.1.6). Catalysed by pyruvate dehydrogenase E1 component subunit beta: CHL1_003363; acetolactate synthase I/II/III large subunit: ilvB; acetolactate synthase I/III small subunit: ilvN.
Step 2: 2-(alpha-Hydroxyethyl)thiamine diphosphate + Enzyme N6-(lipoyl)lysine <=> [Dihydrolipoyllysine-residue acetyltransferase] S-acetyldihydrolipoyllysine + Thiamin diphosphate (R03270, EC 1.2.4.1). Catalysed by pyruvate dehydrogenase E1 component subunit beta: CHL1_003363.
Step 3: [Dihydrolipoyllysine-residue acetyltransferase] S-acetyldihydrolipoyllysine => Acetyl-CoA + Enzyme N6-(dihydrolipoyl)lysine. Acetyl-CoA + Enzyme N6-(dihydrolipoyl)lysine <=> CoA + [Dihydrolipoyllysine-residue acetyltransferase] S-acetyldihydrolipoyllysine (R02569, EC 2.3.1.12). Catalysed by pyruvate dehydrogenase E2 component (dihydrolipoyllysine-residue acetyltransferase): CHL1_000134, CHL1_000530, CHL1_000531, CHL1_000752, CHL1_002596, CHL1_003362.
Alternative to steps 1-3: Pyruvate <=> Acetyl-CoA. Pyruvate + CoA + NAD+ <=> Acetyl-CoA + CO2 + NADH + H+ (R00209, EC 1.2.1.104). Catalysed by pyruvate dehydrogenase E1 component subunit beta: CHL1_003363; dihydrolipoyl dehydrogenase: lpdA (CHL1_000133), lpdA (CHL1_000753), lpdA (CHL1_001694), lpdA (CHL1_002595), lpdA (CHL1_003361); pyruvate dehydrogenase E2 component (dihydrolipoyllysine-residue acetyltransferase): CHL1_000134, CHL1_000530, CHL1_000531, CHL1_000752, CHL1_002596, CHL1_003362. Alternatively: 2 Reduced ferredoxin + Acetyl-CoA + CO2 + 2 H+ <=> 2 Oxidized ferredoxin + Pyruvate + CoA (R01196, EC 1.2.7.1, 1.2.7.11). Catalysed by pyruvate ferredoxin oxidoreductase alpha subunit: porA (CHL1_002290); pyruvate ferredoxin oxidoreductase beta subunit: CHL1_002291; pyruvate ferredoxin oxidoreductase delta subunit: CHL1_002289; pyruvate ferredoxin oxidoreductase gamma subunit: CHL1_002288; 2-oxoglutarate/2-oxoacid ferredoxin oxidoreductase subunit alpha: CHL1_003101; 2-oxoglutarate/2-oxoacid ferredoxin oxidoreductase subunit beta: CHL1_003102; pyruvate-ferredoxin/flavodoxin oxidoreductase: nifJ (CHL1_001098). Alternatively: Pyruvate + CoA + Oxidized flavodoxin <=> Acetyl-CoA + CO2 + Reduced flavodoxin (R10866, EC 1.2.8.1). Catalysed by pyruvate-ferredoxin/flavodoxin oxidoreductase: nifJ.
Step 4: Enzyme N6-(dihydrolipoyl)lysine <=> Enzyme N6-(lipoyl)lysine. Enzyme N6-(dihydrolipoyl)lysine + NAD+ <=> Enzyme N6-(lipoyl)lysine + NADH + H+ (R07618, EC 1.8.1.4). Catalysed by dihydrolipoyl dehydrogenase: lpdA.

dTDP-L-Rha biosynthesis, Glc-1P => dTDP-L-Rha (module M00793, complete in this genome)
Step 1: D-Glucose 1-phosphate <=> dTDP-glucose. dTTP + D-Glucose 1-phosphate <=> Diphosphate + dTDP-glucose (R02328, EC 2.7.7.24). Catalysed by glucose-1-phosphate thymidylyltransferase: rfbA (CHL1_000204).
Step 2: dTDP-glucose <=> dTDP-4-oxo-6-deoxy-D-glucose. dTDP-glucose <=> dTDP-4-oxo-6-deoxy-D-glucose + H2O (R06513, EC 4.2.1.46). Catalysed by dTDP-glucose 4,6-dehydratase: rfbB (CHL1_000206).
Step 3: dTDP-4-oxo-6-deoxy-D-glucose <=> dTDP-4-dehydro-beta-L-rhamnose (R06514, EC 5.1.3.13). Catalysed by dTDP-4-dehydrorhamnose 3,5-epimerase: rfbC (CHL1_000205).
Step 4: dTDP-4-dehydro-beta-L-rhamnose <=> dTDP-L-rhamnose. dTDP-L-rhamnose + NADP+ <=> dTDP-4-dehydro-beta-L-rhamnose + NADPH + H+ (R02777, EC 1.1.1.133). Catalysed by dTDP-4-dehydrorhamnose reductase: rfbD (CHL1_000203).

Glycogen biosynthesis, glucose-1P => glycogen/starch (module M00854, complete in this genome)
Step 1: D-Glucose 1-phosphate <=> UDP-glucose. UTP + D-Glucose 1-phosphate <=> Diphosphate + UDP-glucose (R00289, EC 2.7.7.9). Catalysed by UTP--glucose-1-phosphate uridylyltransferase: galU (CHL1_000200).
Step 2: UDP-glucose <=> Amylose. Reaction R00292.
Step 3: From the substrate of step 1: D-Glucose 1-phosphate <=> ADP-glucose. ATP + D-Glucose 1-phosphate <=> Diphosphate + ADP-glucose (R00948, EC 2.7.7.27). Catalysed by glucose-1-phosphate adenylyltransferase: glgD (CHL1_000317), CHL1_000318.
Step 4: ADP-glucose <=> Amylose. ADP-glucose + Amylose <=> ADP + Amylose (R02421, EC 2.4.1.21). Catalysed by starch synthase: glgA (CHL1_000316).
Step 5: Amylose <=> Starch (R02110, EC 2.4.1.18). Catalysed by 1,4-alpha-glucan branching enzyme: glgB (CHL1_000320).

Lipoic acid biosynthesis, plants and bacteria, octanoyl-ACP => dihydrolipoyl-E2/H (module M00881, complete in this genome)
Step 1: Octanoyl-[acp] <=> [Lipoyl-carrier protein E2]-N6-octanoyl-L-lysine. Octanoyl-[acp] + Lipoyl-carrier protein E2 <=> [Lipoyl-carrier protein E2]-N6-octanoyl-L-lysine + Acyl-carrier protein (R12427, EC 2.3.1.181). Catalysed by lipoyl(octanoyl) transferase: lipB (CHL1_002273).
Step 2: [Lipoyl-carrier protein E2]-N6-octanoyl-L-lysine <=> Enzyme N6-(dihydrolipoyl)lysine. [Lipoyl-carrier protein E2]-N6-octanoyl-L-lysine + [Fe-S] cluster scaffold protein carrying a [4Fe-4S]2+ cluster + 2 S-Adenosyl-L-methionine + 2 Reduced [2Fe-2S] ferredoxin + 8 H+ <=> Enzyme N6-(dihydrolipoyl)lysine + [Fe-S] cluster scaffold protein + 2 Hydrogen sulfide + 4 Fe2+ + 2 L-Methionine + 2 5'-Deoxyadenosine + 2 Oxidized [2Fe-2S] ferredoxin (R12423, EC 2.8.1.8). Catalysed by lipoyl synthase: lipA (CHL1_000047).
Step 3: From the substrate of step 1: Octanoyl-[acp] <=> [Glycine cleavage system H]-N6-octanoyl-L-lysine. Octanoyl-[acp] + Glycine cleavage system H <=> [Glycine cleavage system H]-N6-octanoyl-L-lysine + Acyl-carrier protein (R12428, EC 2.3.1.181). Catalysed by lipoyl(octanoyl) transferase: lipB.
Step 4: [Glycine cleavage system H]-N6-octanoyl-L-lysine <=> Dihydrolipoylprotein. [Glycine cleavage system H]-N6-octanoyl-L-lysine + [Fe-S] cluster scaffold protein carrying a [4Fe-4S]2+ cluster + 2 S-Adenosyl-L-methionine + 2 Reduced [2Fe-2S] ferredoxin + 8 H+ <=> Dihydrolipoylprotein + [Fe-S] cluster scaffold protein + 2 Hydrogen sulfide + 4 Fe2+ + 2 L-Methionine + 2 5'-Deoxyadenosine + 2 Oxidized [2Fe-2S] ferredoxin (R12424, EC 2.8.1.8). Catalysed by lipoyl synthase: lipA.

UDP-L-FucNAc biosynthesis, UDP-GlcNAc => UDP-L-FucNAc (module M00923, complete in this genome)
Step 1: UDP-N-acetyl-alpha-D-glucosamine <=> UDP-2-acetamido-2,6-dideoxy-beta-L-arabino-hexos-4-ulose. UDP-N-acetyl-alpha-D-glucosamine <=> UDP-2-acetamido-2,6-dideoxy-beta-L-arabino-hexos-4-ulose + H2O (R09697, EC 4.2.1.115). Catalysed by UDP-N-acetylglucosamine 4,6-dehydratase: CHL1_003284.
Step 2: UDP-2-acetamido-2,6-dideoxy-beta-L-arabino-hexos-4-ulose <=> UDP-2-acetamido-2,6-dideoxy-beta-L-lyxo-4-hexulose (R12553, EC 1.1.1.367). Catalysed by UDP-2-acetamido-2,6-beta-L-arabino-hexul-4-ose reductase: CHL1_003283.
Step 3: UDP-2-acetamido-2,6-dideoxy-beta-L-lyxo-4-hexulose <=> UDP-2-acetamido-2,6-dideoxy-beta-L-talose. UDP-2-acetamido-2,6-dideoxy-beta-L-lyxo-4-hexulose + NADPH + H+ <=> UDP-2-acetamido-2,6-dideoxy-beta-L-talose + NADP+ (R12552, EC 1.1.1.367). Catalysed by UDP-2-acetamido-2,6-beta-L-arabino-hexul-4-ose reductase: CHL1_003283.
Step 4: UDP-2-acetamido-2,6-dideoxy-beta-L-talose <=> UDP-N-acetyl-beta-L-fucosamine (R10676, EC 5.1.3.28). Catalysed by UDP-N-acetyl-L-fucosamine synthase: wecB (CHL1_003281).

Thiamine salvage pathway, HMP/HET => TMP (module M00899, complete in this genome)
Step 1: 5-(2-Hydroxyethyl)-4-methylthiazole <=> 4-Methyl-5-(2-phosphooxyethyl)thiazole. ATP + 5-(2-Hydroxyethyl)-4-methylthiazole <=> ADP + 4-Methyl-5-(2-phosphooxyethyl)thiazole (R04448, EC 2.7.1.50). Catalysed by hydroxyethylthiazole kinase: thiM (CHL1_003255).
Step 2: New starting compound: 4-Amino-5-hydroxymethyl-2-methylpyrimidine <=> 4-Amino-2-methyl-5-(phosphooxymethyl)pyrimidine. ATP + 4-Amino-5-hydroxymethyl-2-methylpyrimidine <=> ADP + 4-Amino-2-methyl-5-(phosphooxymethyl)pyrimidine (R03471, EC 2.7.1.49). Catalysed by hydroxymethylpyrimidine/phosphomethylpyrimidine kinase: thiD (CHL1_003252).
Step 3: 4-Amino-2-methyl-5-(phosphooxymethyl)pyrimidine <=> 4-Amino-5-hydroxymethyl-2-methylpyrimidine diphosphate. ATP + 4-Amino-2-methyl-5-(phosphooxymethyl)pyrimidine <=> ADP + 4-Amino-5-hydroxymethyl-2-methylpyrimidine diphosphate (R04509, EC 2.7.4.7). Catalysed by hydroxymethylpyrimidine/phosphomethylpyrimidine kinase: thiD.
Step 4: 4-Amino-5-hydroxymethyl-2-methylpyrimidine diphosphate + 4-Methyl-5-(2-phosphooxyethyl)thiazole <=> Thiamin monophosphate. 4-Amino-5-hydroxymethyl-2-methylpyrimidine diphosphate + 4-Methyl-5-(2-phosphooxyethyl)thiazole <=> Diphosphate + Thiamin monophosphate (R03223, EC 2.5.1.3). Catalysed by thiamine-phosphate pyrophosphorylase: CHL1_000031, thiE (CHL1_003254).

Phenylalanine biosynthesis, chorismate => phenylpyruvate => phenylalanine (module M00024, complete in this genome)
Step 1: Chorismate <=> Prephenate (R01715, EC 5.4.99.5). Catalysed by chorismate mutase: CHL1_000254; chorismate mutase / prephenate dehydratase: pheA (CHL1_002918).
Step 2: Prephenate <=> Phenylpyruvate. Prephenate <=> Phenylpyruvate + H2O + CO2 (R01373, EC 4.2.1.51). Catalysed by chorismate mutase / prephenate dehydratase: pheA.
Step 3: Phenylpyruvate <=> L-Phenylalanine. L-Phenylalanine + 2-Oxoglutarate <=> Phenylpyruvate + L-Glutamate (R00694, EC 2.6.1.1, 2.6.1.57, 2.6.1.9). Catalysed by aspartate aminotransferase: CHL1_002956; histidinol-phosphate aminotransferase: hisC; aromatic-amino-acid transaminase: CHL1_002506.

Tyrosine biosynthesis, chorismate => HPP => tyrosine (module M00025, complete in this genome)
Step 1: Chorismate <=> Prephenate. Reaction R01715 (CHL1_000254, pheA), as in step 1 of module M00024.
Step 2: Prephenate <=> 3-(4-Hydroxyphenyl)pyruvate. Prephenate + NAD+ <=> 3-(4-Hydroxyphenyl)pyruvate + CO2 + NADH + H+ (R01728, EC 1.3.1.12). Catalysed by prephenate dehydrogenase: CHL1_003192.
Step 3: 3-(4-Hydroxyphenyl)pyruvate <=> L-Tyrosine. L-Tyrosine + 2-Oxoglutarate <=> 3-(4-Hydroxyphenyl)pyruvate + L-Glutamate (R00734, EC 2.6.1.1, 2.6.1.57, 2.6.1.9). Catalysed by aspartate aminotransferase: CHL1_002956; histidinol-phosphate aminotransferase: hisC; aromatic-amino-acid transaminase: CHL1_002506.

Proline biosynthesis, glutamate => proline (module M00015, complete in this genome)
Step 1: L-Glutamate <=> L-Glutamyl 5-phosphate. ATP + L-Glutamate <=> ADP + L-Glutamyl 5-phosphate (R00239, EC 2.7.2.11). Catalysed by glutamate 5-kinase: proB (CHL1_001737).
Step 2: L-Glutamyl 5-phosphate <=> L-Glutamate 5-semialdehyde. L-Glutamate 5-semialdehyde + Orthophosphate + NADP+ <=> L-Glutamyl 5-phosphate + NADPH + H+ (R03313, EC 1.2.1.41). Catalysed by glutamate-5-semialdehyde dehydrogenase: CHL1_000873.
Step 3: L-Glutamate 5-semialdehyde <=> (S)-1-Pyrroline-5-carboxylate. L-Glutamate 5-semialdehyde <=> (S)-1-Pyrroline-5-carboxylate + H2O (R03314). Non-enzymatic.
Step 4: (S)-1-Pyrroline-5-carboxylate <=> L-Proline. L-Proline + NADP+ <=> (S)-1-Pyrroline-5-carboxylate + NADPH + H+ (R01251, EC 1.5.1.2). Catalysed by pyrroline-5-carboxylate reductase: proC (CHL1_001442).

Arginine biosynthesis, ornithine => arginine (module M00844, complete in this genome)
Step 1: Carbamoyl phosphate + L-Ornithine <=> L-Citrulline. Carbamoyl phosphate + L-Ornithine <=> Orthophosphate + L-Citrulline (R01398, EC 2.1.3.3). Catalysed by ornithine carbamoyltransferase: argF (CHL1_002913).
Step 2: L-Citrulline + L-Aspartate <=> N-(L-Arginino)succinate. ATP + L-Citrulline + L-Aspartate <=> AMP + Diphosphate + N-(L-Arginino)succinate (R01954, EC 6.3.4.5). Catalysed by argininosuccinate synthase: CHL1_002520.
Step 3: N-(L-Arginino)succinate <=> L-Arginine + Fumarate. N-(L-Arginino)succinate <=> Fumarate + L-Arginine (R01086, EC 4.3.2.1). Catalysed by argininosuccinate lyase: argH (CHL1_002521).

Cysteine biosynthesis, serine => cysteine (module M00021, complete in this genome)
Step 1: L-Serine <=> O-Acetyl-L-serine. L-Serine + Acetyl-CoA <=> O-Acetyl-L-serine + CoA (R00586, EC 2.3.1.30). Catalysed by serine O-acetyltransferase: CHL1_003311.
Step 2: O-Acetyl-L-serine + Hydrogen sulfide <=> L-Cysteine. O-Acetyl-L-serine + Hydrogen sulfide <=> L-Cysteine + Acetate (R00897, EC 2.5.1.47). Catalysed by cysteine synthase: CHL1_000065, CHL1_002299, cysK (CHL1_002312).

Phosphate acetyltransferase-acetate kinase pathway, acetyl-CoA => acetate (module M00579, complete in this genome)
Step 1: Acetyl-CoA <=> Acetyl phosphate. Acetyl-CoA + Orthophosphate <=> CoA + Acetyl phosphate (R00230, EC 2.3.1.8). Catalysed by putative phosphotransacetylase: CHL1_000945, CHL1_002528.
Step 2: Acetyl phosphate <=> Acetate. ATP + Acetate <=> ADP + Acetyl phosphate (R00315, EC 2.7.2.1). Catalysed by acetate kinase: CHL1_002092.

UDP-GlcA/GalA biosynthesis, UDP-Glc => UDP-GlcA => UDP-GalA (module M00999, complete in this genome)
Step 1: UDP-glucose <=> UDP-glucuronate. UDP-glucose + H2O + 2 NAD+ <=> UDP-glucuronate + 2 NADH + 2 H+ (R00286, EC 1.1.1.22). Catalysed by UDPglucose 6-dehydrogenase: CHL1_000199, CHL1_002044.
Step 2: UDP-glucuronate <=> UDP-D-galacturonate (R01385, EC 5.1.3.6). Catalysed by UDP-glucuronate 4-epimerase: CHL1_002045.

Reductive pentose phosphate cycle (Calvin cycle) (module M00165, partly present)
Step 1: CO2 + D-Ribulose 1,5-bisphosphate <=> 3-Phospho-D-glycerate. Reaction R00024.
Step 2: 3-Phospho-D-glycerate <=> 3-Phospho-D-glyceroyl phosphate. Reaction R01512 (CHL1_001080, CHL1_003358), as in step 7 of module M00001.
Step 3: 3-Phospho-D-glyceroyl phosphate <=> D-Glyceraldehyde 3-phosphate. Reaction R01061 (gap, CHL1_003360), as in step 6 of module M00001. Alternatively: Reaction R01063 (CHL1_003360), as in step 6 of module M00001.
Step 4: D-Glyceraldehyde 3-phosphate <=> Glycerone phosphate. Reaction R01015 (tpiA), as in step 5 of module M00001.
Step 5: D-Glyceraldehyde 3-phosphate + Glycerone phosphate <=> D-Fructose 1,6-bisphosphate. Reaction R01068 (CHL1_003483, CHL1_001983, fba), as in step 4 of module M00001.
Step 6: D-Fructose 1,6-bisphosphate <=> D-Fructose 6-phosphate. D-Fructose 1,6-bisphosphate + H2O <=> D-Fructose 6-phosphate + Orthophosphate (R00762, EC 3.1.3.11). Catalysed by fructose-1,6-bisphosphatase III: CHL1_002951.
Step 7: D-Fructose 6-phosphate + D-Glyceraldehyde 3-phosphate <=> D-Erythrose 4-phosphate + D-Xylulose 5-phosphate (R01067, EC 2.2.1.1). Catalysed by transketolase: CHL1_000339, CHL1_000340, CHL1_002601, CHL1_002602.
Step 8: D-Erythrose 4-phosphate + Glycerone phosphate <=> Sedoheptulose 1,7-bisphosphate. Sedoheptulose 1,7-bisphosphate <=> Glycerone phosphate + D-Erythrose 4-phosphate (R01829, EC 4.1.2.13). Catalysed by fructose-bisphosphate aldolase, class I: CHL1_003483; fructose-bisphosphate aldolase, class II: CHL1_001983, fba.
Step 9: From the product of step 7: D-Erythrose 4-phosphate + D-Fructose 6-phosphate <=> Sedoheptulose 7-phosphate + D-Glyceraldehyde 3-phosphate. Reaction R08575.
Step 10: From the product of step 8: Sedoheptulose 1,7-bisphosphate <=> Sedoheptulose 7-phosphate. Reaction R01845.
Step 11: Sedoheptulose 7-phosphate + D-Glyceraldehyde 3-phosphate <=> D-Ribose 5-phosphate + D-Xylulose 5-phosphate (R01641, EC 2.2.1.1). Catalysed by transketolase: CHL1_000339, CHL1_000340, CHL1_002601, CHL1_002602.
Step 12: D-Ribose 5-phosphate <=> D-Ribulose 5-phosphate (R01056, EC 5.3.1.6). Catalysed by ribose 5-phosphate isomerase B: rpiB (CHL1_000186), CHL1_002878.
Step 13: From the product of step 11: D-Xylulose 5-phosphate <=> D-Ribulose 5-phosphate. D-Ribulose 5-phosphate <=> D-Xylulose 5-phosphate (R01529, EC 5.1.3.1). Catalysed by ribulose-phosphate 3-epimerase: rpe (CHL1_000007).
Step 14: D-Ribulose 5-phosphate <=> D-Ribulose 1,5-bisphosphate. Reaction R01523.

Tetrahydrofolate biosynthesis, GTP => THF (module M00126, partly present)
Step 1: GTP <=> Formamidopyrimidine nucleoside triphosphate. GTP + H2O <=> Formamidopyrimidine nucleoside triphosphate (R00428, EC 3.5.4.16). Catalysed by GTP cyclohydrolase IA: folE (CHL1_002680).
Step 2: Formamidopyrimidine nucleoside triphosphate <=> 2,5-Diaminopyrimidine nucleoside triphosphate. Formamidopyrimidine nucleoside triphosphate + H2O <=> 2,5-Diaminopyrimidine nucleoside triphosphate + Formate (R05046, EC 3.5.4.16). Catalysed by GTP cyclohydrolase IA: folE.
Step 3: 2,5-Diaminopyrimidine nucleoside triphosphate <=> 2,5-Diamino-6-(5'-triphosphoryl-3',4'-trihydroxy-2'-oxopentyl)-amino-4-oxopyrimidine (R05048, EC 3.5.4.16). Catalysed by GTP cyclohydrolase IA: folE.
Step 4: 2,5-Diamino-6-(5'-triphosphoryl-3',4'-trihydroxy-2'-oxopentyl)-amino-4-oxopyrimidine <=> 7,8-Dihydroneopterin 3'-triphosphate. 7,8-Dihydroneopterin 3'-triphosphate + H2O <=> 2,5-Diamino-6-(5'-triphosphoryl-3',4'-trihydroxy-2'-oxopentyl)-amino-4-oxopyrimidine (R04639, EC 3.5.4.16). Catalysed by GTP cyclohydrolase IA: folE.
Step 5: 7,8-Dihydroneopterin 3'-triphosphate <=> Dihydroneopterin phosphate. Reaction R04638.
Step 6: Dihydroneopterin phosphate <=> 7,8-Dihydroneopterin. Reaction R04621.
Alternative to steps 5-6: 7,8-Dihydroneopterin 3'-triphosphate <=> 7,8-Dihydroneopterin. 7,8-Dihydroneopterin 3'-triphosphate + 3 H2O <=> 7,8-Dihydroneopterin + 3 Orthophosphate (R04620, EC 3.1.3.1). Catalysed by alkaline phosphatase: CHL1_003042.
Step 7: 7,8-Dihydroneopterin <=> 6-(Hydroxymethyl)-7,8-dihydropterin. 7,8-Dihydroneopterin <=> Glycolaldehyde + 6-(Hydroxymethyl)-7,8-dihydropterin (R03504, EC 4.1.2.25). Catalysed by dihydroneopterin aldolase / 2-amino-4-hydroxy-6-hydroxymethyldihydropteridine diphosphokinase: folK (CHL1_002683).
Step 8: 6-(Hydroxymethyl)-7,8-dihydropterin <=> 6-Hydroxymethyl-7,8-dihydropterin diphosphate. ATP + 6-(Hydroxymethyl)-7,8-dihydropterin <=> AMP + 6-Hydroxymethyl-7,8-dihydropterin diphosphate (R03503, EC 2.7.6.3). Catalysed by dihydroneopterin aldolase / 2-amino-4-hydroxy-6-hydroxymethyldihydropteridine diphosphokinase: folK.
Step 9: From the product of step 7: 6-(Hydroxymethyl)-7,8-dihydropterin <=> Dihydropteroate. 6-(Hydroxymethyl)-7,8-dihydropterin + 4-Aminobenzoate <=> Dihydropteroate + H2O (R03066, EC 2.5.1.15). Catalysed by dihydropteroate synthase: folP (CHL1_002682).
Step 10: From the product of step 8: 6-Hydroxymethyl-7,8-dihydropterin diphosphate <=> Dihydropteroate. 6-Hydroxymethyl-7,8-dihydropterin diphosphate + 4-Aminobenzoate <=> Diphosphate + Dihydropteroate (R03067, EC 2.5.1.15). Catalysed by dihydropteroate synthase: folP.
Step 11: Dihydropteroate <=> Dihydrofolate. ATP + Dihydropteroate + L-Glutamate <=> ADP + Orthophosphate + Dihydrofolate (R02237, EC 6.3.2.12, 6.3.2.17). Catalysed by dihydrofolate synthase / folylpolyglutamate synthase: CHL1_000512.
Step 12: Dihydrofolate <=> Tetrahydrofolate. Reaction R00936 or R00939.

De novo purine biosynthesis, PRPP + glutamine => IMP (module M00048, partly present)
Step 1: 5-Phospho-alpha-D-ribose 1-diphosphate + L-Glutamine <=> 5-Phosphoribosylamine. 5-Phosphoribosylamine + Diphosphate + L-Glutamate <=> L-Glutamine + 5-Phospho-alpha-D-ribose 1-diphosphate + H2O (R01072, EC 2.4.2.14). Catalysed by amidophosphoribosyltransferase: purF (CHL1_001437).
Step 2: 5-Phosphoribosylamine <=> 5'-Phosphoribosylglycinamide. ATP + 5-Phosphoribosylamine + Glycine <=> ADP + Orthophosphate + 5'-Phosphoribosylglycinamide (R04144, EC 6.3.4.13). Catalysed by phosphoribosylamine---glycine ligase: purD (CHL1_001441).
Step 3: 5'-Phosphoribosylglycinamide <=> 5'-Phosphoribosyl-N-formylglycinamide. 10-Formyltetrahydrofolate + 5'-Phosphoribosylglycinamide <=> Tetrahydrofolate + 5'-Phosphoribosyl-N-formylglycinamide (R04325, EC 2.1.2.2). Catalysed by phosphoribosylglycinamide formyltransferase 1: purN (CHL1_001439).
Step 4: 5'-Phosphoribosyl-N-formylglycinamide <=> 2-(Formamido)-N1-(5'-phosphoribosyl)acetamidine. ATP + 5'-Phosphoribosyl-N-formylglycinamide + L-Glutamine + H2O <=> ADP + Orthophosphate + 2-(Formamido)-N1-(5'-phosphoribosyl)acetamidine + L-Glutamate (R04463, EC 6.3.5.3). Catalysed by phosphoribosylformylglycinamidine synthase: CHL1_001434.
Step 5: 2-(Formamido)-N1-(5'-phosphoribosyl)acetamidine <=> Aminoimidazole ribotide. ATP + 2-(Formamido)-N1-(5'-phosphoribosyl)acetamidine <=> ADP + Orthophosphate + Aminoimidazole ribotide (R04208, EC 6.3.3.1). Catalysed by phosphoribosylformylglycinamidine cyclo-ligase: purM (CHL1_001438).
Step 6: Aminoimidazole ribotide <=> 5-Carboxyamino-1-(5-phospho-D-ribosyl)imidazole. Reaction R07404.
Step 7: 5-Carboxyamino-1-(5-phospho-D-ribosyl)imidazole <=> 1-(5-Phospho-D-ribosyl)-5-amino-4-imidazolecarboxylate (R07405, EC 5.4.99.18). Catalysed by 5-(carboxyamino)imidazole ribonucleotide mutase: purE (CHL1_001435).
Step 8: 1-(5-Phospho-D-ribosyl)-5-amino-4-imidazolecarboxylate <=> 1-(5'-Phosphoribosyl)-5-amino-4-(N-succinocarboxamide)-imidazole. ATP + 1-(5-Phospho-D-ribosyl)-5-amino-4-imidazolecarboxylate + L-Aspartate <=> ADP + Orthophosphate + 1-(5'-Phosphoribosyl)-5-amino-4-(N-succinocarboxamide)-imidazole (R04591, EC 6.3.2.6). Catalysed by phosphoribosylaminoimidazole-succinocarboxamide synthase: CHL1_001436.
Step 9: 1-(5'-Phosphoribosyl)-5-amino-4-(N-succinocarboxamide)-imidazole <=> 1-(5'-Phosphoribosyl)-5-amino-4-imidazolecarboxamide. 1-(5'-Phosphoribosyl)-5-amino-4-(N-succinocarboxamide)-imidazole <=> Fumarate + 1-(5'-Phosphoribosyl)-5-amino-4-imidazolecarboxamide (R04559, EC 4.3.2.2). Catalysed by adenylosuccinate lyase: purB.
Step 10: 1-(5'-Phosphoribosyl)-5-amino-4-imidazolecarboxamide <=> 1-(5'-Phosphoribosyl)-5-formamido-4-imidazolecarboxamide. 10-Formyltetrahydrofolate + 1-(5'-Phosphoribosyl)-5-amino-4-imidazolecarboxamide <=> Tetrahydrofolate + 1-(5'-Phosphoribosyl)-5-formamido-4-imidazolecarboxamide (R04560, EC 2.1.2.3). Catalysed by phosphoribosylaminoimidazolecarboxamide formyltransferase / IMP cyclohydrolase: purH (CHL1_001440).
Step 11: 1-(5'-Phosphoribosyl)-5-formamido-4-imidazolecarboxamide <=> IMP. IMP + H2O <=> 1-(5'-Phosphoribosyl)-5-formamido-4-imidazolecarboxamide (R01127, EC 3.5.4.10). Catalysed by phosphoribosylaminoimidazolecarboxamide formyltransferase / IMP cyclohydrolase: purH.

Riboflavin biosynthesis, plants and bacteria, GTP => riboflavin/FMN/FAD (module M00125, partly present)
Step 1: GTP <=> 2,5-Diamino-6-(5-phospho-D-ribosylamino)pyrimidin-4(3H)-one. GTP + 4 H2O <=> Formate + 2,5-Diamino-6-(5-phospho-D-ribosylamino)pyrimidin-4(3H)-one + 2 Orthophosphate (R00425, EC 3.5.4.25). Catalysed by 3,4-dihydroxy 2-butanone 4-phosphate synthase / GTP cyclohydrolase II: CHL1_000035.
Step 2: 2,5-Diamino-6-(5-phospho-D-ribosylamino)pyrimidin-4(3H)-one <=> 5-Amino-6-(5'-phosphoribosylamino)uracil. 2,5-Diamino-6-(5-phospho-D-ribosylamino)pyrimidin-4(3H)-one + H2O <=> 5-Amino-6-(5'-phosphoribosylamino)uracil + Ammonia (R03459, EC 3.5.4.26). Catalysed by diaminohydroxyphosphoribosylaminopyrimidine deaminase / 5-amino-6-(5-phosphoribosylamino)uracil reductase: ribD (CHL1_000033).
Step 3: 5-Amino-6-(5'-phosphoribosylamino)uracil <=> 5-Amino-6-(5'-phospho-D-ribitylamino)uracil. 5-Amino-6-(5'-phospho-D-ribitylamino)uracil + NADP+ <=> 5-Amino-6-(5'-phosphoribosylamino)uracil + NADPH + H+ (R03458, EC 1.1.1.193). Catalysed by diaminohydroxyphosphoribosylaminopyrimidine deaminase / 5-amino-6-(5-phosphoribosylamino)uracil reductase: ribD.
Step 4: 5-Amino-6-(5'-phospho-D-ribitylamino)uracil <=> 5-Amino-6-(1-D-ribitylamino)uracil. Reaction R07280.
Step 5: New starting compound: D-Ribulose 5-phosphate <=> L-3,4-Dihydroxybutan-2-one 4-phosphate. D-Ribulose 5-phosphate <=> L-3,4-Dihydroxybutan-2-one 4-phosphate + Formate (R07281, EC 4.1.99.12). Catalysed by 3,4-dihydroxy 2-butanone 4-phosphate synthase / GTP cyclohydrolase II: CHL1_000035.
Step 6: 5-Amino-6-(1-D-ribitylamino)uracil + L-3,4-Dihydroxybutan-2-one 4-phosphate <=> 6,7-Dimethyl-8-(D-ribityl)lumazine. 5-Amino-6-(1-D-ribitylamino)uracil + L-3,4-Dihydroxybutan-2-one 4-phosphate <=> 6,7-Dimethyl-8-(D-ribityl)lumazine + 2 H2O + Orthophosphate (R04457, EC 2.5.1.78). Catalysed by 6,7-dimethyl-8-ribityllumazine synthase: ribE (CHL1_000036).
Step 7: 6,7-Dimethyl-8-(D-ribityl)lumazine <=> Riboflavin. 2 6,7-Dimethyl-8-(D-ribityl)lumazine <=> Riboflavin + 5-Amino-6-(1-D-ribitylamino)uracil (R00066, EC 2.5.1.9). Catalysed by riboflavin synthase: CHL1_000034.
Step 8: Riboflavin <=> FMN. ATP + Riboflavin <=> ADP + FMN (R00549, EC 2.7.1.26). Catalysed by riboflavin kinase / FMN adenylyltransferase: CHL1_001757.
Step 9: FMN <=> FAD. ATP + FMN <=> Diphosphate + FAD (R00161, EC 2.7.7.2). Catalysed by riboflavin kinase / FMN adenylyltransferase: CHL1_001757.

Deoxyribonucleotide biosynthesis, ADP/GDP/CDP/UDP => dATP/dGTP/dCTP/dUTP (module M00053, partly present)
Step 1: ADP <=> dADP. dADP + Thioredoxin disulfide + H2O <=> Thioredoxin + ADP (R02017, EC 1.17.4.1). Catalysed by ribonucleoside-diphosphate reductase alpha chain: CHL1_001738.
Step 2: dADP <=> dATP. ATP + dADP <=> ADP + dATP (R01137, EC 2.7.4.6). Catalysed by nucleoside-diphosphate kinase: CHL1_001174, CHL1_001643.
Step 3: New starting compound: GDP <=> dGDP. dGDP + Thioredoxin disulfide + H2O <=> GDP + Thioredoxin (R02019, EC 1.17.4.1). Catalysed by ribonucleoside-diphosphate reductase alpha chain: CHL1_001738.
Step 4: dGDP <=> dGTP. ATP + dGDP <=> ADP + dGTP (R01857, EC 2.7.4.6). Catalysed by nucleoside-diphosphate kinase: CHL1_001174, CHL1_001643.
Step 5: New starting compound: CDP <=> dCDP. dCDP + Thioredoxin disulfide + H2O <=> Thioredoxin + CDP (R02024, EC 1.17.4.1). Catalysed by ribonucleoside-diphosphate reductase alpha chain: CHL1_001738.
Step 6: dCDP <=> dCTP. ATP + dCDP <=> ADP + dCTP (R02326, EC 2.7.4.6). Catalysed by nucleoside-diphosphate kinase: CHL1_001174, CHL1_001643.
Step 7: New starting compound: UDP <=> dUDP. dUDP + Thioredoxin disulfide + H2O <=> Thioredoxin + UDP (R02018, EC 1.17.4.1). Catalysed by ribonucleoside-diphosphate reductase alpha chain: CHL1_001738.
Step 8: dUDP <=> dUTP. ATP + dUDP <=> ADP + dUTP (R02331, EC 2.7.4.6). Catalysed by nucleoside-diphosphate kinase: CHL1_001174, CHL1_001643.

Methionine salvage pathway (module M00034, partly present)
Step 1: L-Methionine <=> S-Adenosyl-L-methionine. Orthophosphate + Diphosphate + S-Adenosyl-L-methionine <=> ATP + L-Methionine + H2O (R00177, EC 2.5.1.6). Catalysed by S-adenosylmethionine synthetase: metK (CHL1_002565).
Step 2: S-Adenosyl-L-methionine <=> S-Adenosylmethioninamine. Reaction R00178 (speD), as in step 3 of module M00133.
Step 3: S-Adenosylmethioninamine <=> 5'-Methylthioadenosine. Reaction R01920 (speE), as in step 4 of module M00133.
Step 4: 5'-Methylthioadenosine <=> 5-Methylthio-D-ribose. 5'-Methylthioadenosine + H2O <=> Adenine + 5-Methylthio-D-ribose (R01401, EC 3.2.2.9). Catalysed by adenosylhomocysteine nucleosidase: CHL1_000337.
Step 5: 5-Methylthio-D-ribose <=> S-Methyl-5-thio-D-ribose 1-phosphate. ATP + 5-Methylthio-D-ribose <=> ADP + S-Methyl-5-thio-D-ribose 1-phosphate (R04143, EC 2.7.1.100). Catalysed by 5-methylthioribose kinase: CHL1_000882, mtnK (CHL1_003197).
Alternative to steps 4-5: 5'-Methylthioadenosine <=> S-Methyl-5-thio-D-ribose 1-phosphate. 5'-Methylthioadenosine + Orthophosphate <=> Adenine + S-Methyl-5-thio-D-ribose 1-phosphate (R01402, EC 2.4.2.28). Catalysed by 5'-methylthioadenosine phosphorylase: CHL1_000421.
Step 6: S-Methyl-5-thio-D-ribose 1-phosphate <=> S-Methyl-5-thio-D-ribulose 1-phosphate (R04420, EC 5.3.1.23). Catalysed by methylthioribose-1-phosphate isomerase: mtnA (CHL1_000422).
Step 7: S-Methyl-5-thio-D-ribulose 1-phosphate <=> 2,3-Diketo-5-methylthiopentyl-1-phosphate. Reaction R07392.
Step 8: 2,3-Diketo-5-methylthiopentyl-1-phosphate <=> 2-Hydroxy-3-keto-5-methylthiopentenyl-1-phosphate. Reaction R07393.
